One subsystem of KBase model GCF_000220645.1, a genome-scale metabolic model of Methanococcus maripaludis X1: 7 reactions and 1 gene.
The model file names no subsystems; reactions are grouped by the subsystem or pathway that their identifiers have in BiGG, VMH, KEGG or MetaCyc, so a group may be only a fragment of its pathway.

- ATP + CoA + hexadecenoate => PPi + AMP + Hexadecenoyl-CoA in the cytosol. fatty-acid--CoA ligase (hexadecenoate), peroxisomal, encoded by GYY_RS03640.
- ATP + CoA + Palmitate => PPi + AMP + H+ + Palmitoyl-CoA in the cytosol. Palmitate:CoA ligase (AMP-forming) (EC 6.2.1.3), encoded by GYY_RS03640.
- CoA + CO2 + Acetoacetyl-ACP => Acetyl-CoA + Malonyl-acyl-carrierprotein- in the cytosol. FabH (EC 2.3.1.180), no gene assigned.
- ocdca + ACP => H2O + Octadecanoyl-ACP in the cytosol. fatty-acyl-ACP hydrolase (EC 3.1.2.14), no gene assigned.
- PPi + AMP + Tetradecenoyl-CoA => ATP + CoA + tetradecenoate in the cytosol. fatty-acid--CoA ligase (tetradecenoate), peroxisomal, no gene assigned.
- 3 H2O + 3 NADP + CO2 + ACP + Hexadecenoyl-ACP => 3 NADPH + O2 + 2 H+ + Myristoyl-ACP + Malonyl-acyl-carrierprotein- in the cytosol. fatty-acyl-ACP synthase (n-C16:1ACP), mitochondrial, no gene assigned.
- H2O + 2 NADP + CO2 + Myristoyl-ACP + ACP => 2 NADPH + 2 H+ + Dodecanoyl-ACP + Malonyl-acyl-carrierprotein- in the cytosol. fatty-acyl-ACP synthase (n-C14:0ACP), mitochondrial, no gene assigned.

Subsystem: Fatty acid biosynthesis